# Tyrosine metabolism - Azoarcus olearius DQS-4
KEGG pathway aoa00350
Organism: Azoarcus olearius DQS-4 (Prokaryotes > Bacteria > Betaproteobacteria > Azoarcus)
Projected from a reference pathway through KEGG orthologs, so not all of it need apply to this organism.
Class: Metabolism > Amino acid metabolism

Tyrosine degradation, tyrosine => homogentisate (module M00044, partly present):
1. L-Tyrosine <=> 3-(4-Hydroxyphenyl)pyruvate. L-Tyrosine + 2-Oxoglutarate <=> 3-(4-Hydroxyphenyl)pyruvate + L-Glutamate (R00734, EC 2.6.1.57, 2.6.1.9). Catalysed by histidinol-phosphate aminotransferase: dqs_3485, dqs_1177; aromatic-amino-acid transaminase: dqs_1735.
2. 3-(4-Hydroxyphenyl)pyruvate => Homogentisate. 3-(4-Hydroxyphenyl)pyruvate + Oxygen <=> Homogentisate + CO2 (R02521, EC 1.13.11.27). Catalysed by 4-hydroxyphenylpyruvate dioxygenase: dqs_1308.
3. Homogentisate => 4-Maleylacetoacetate. Reaction R02519. No gene is listed for this step.
4. 4-Maleylacetoacetate <=> 4-Fumarylacetoacetate (R03181, EC 5.2.1.2). Catalysed by maleylacetoacetate isomerase: dqs_3821.
5. 4-Fumarylacetoacetate => Acetoacetate + Fumarate. Acetoacetate + Fumarate <=> 4-Fumarylacetoacetate + H2O (R01364, EC 3.7.1.2). Catalysed by fumarylacetoacetate (FAA) hydrolase: dqs_3823.

Further reactions:
2-Hydroxy-5-carboxymethylmuconate semialdehyde <=> 5-Carboxymethyl-2-hydroxymuconate. 2-Hydroxy-5-carboxymethylmuconate semialdehyde + NAD+ + H2O <=> 5-Carboxymethyl-2-hydroxymuconate + NADH + H+ (R04418, EC 1.1.1.312). Catalysed by 2-hydroxy-4-carboxymuconate semialdehyde hemiacetal dehydrogenase: dqs_2693.
3,4-Dihydroxyphenylacetaldehyde => 3,4-Dihydroxyphenylacetate. 3,4-Dihydroxyphenylacetaldehyde + NAD+ + H2O <=> 3,4-Dihydroxyphenylacetate + NADH + H+ (R03300, EC 1.2.1.39). Catalysed by phenylacetaldehyde dehydrogenase: dqs_2381, dqs_3156.
Tyramine => 4-Hydroxyphenylacetaldehyde. Tyramine + H2O + Oxygen <=> 4-Hydroxyphenylacetaldehyde + Ammonia + Hydrogen peroxide (R02382, EC 1.4.3.4). Catalysed by monoamine oxidase: dqs_2919.
4-Hydroxyphenylacetaldehyde <=> 4-Hydroxyphenylacetate. 4-Hydroxyphenylacetaldehyde + NAD+ + H2O <=> 4-Hydroxyphenylacetate + NADH + H+ (R02695, EC 1.2.1.39). Catalysed by phenylacetaldehyde dehydrogenase: dqs_2381, dqs_3156.
2,5-Dihydroxybenzoate => Maleylpyruvate. 2,5-Dihydroxybenzoate + Oxygen <=> Maleylpyruvate (R02656, EC 1.13.11.4). Catalysed by gentisate 1,2-dioxygenase: dqs_2564.
Maleylpyruvate <=> 3-Fumarylpyruvate (R03868, EC 5.2.1.4). Catalysed by maleylpyruvate isomerase: dqs_2567.
3-Fumarylpyruvate => Pyruvate + Fumarate. 3-Fumarylpyruvate + H2O <=> Fumarate + Pyruvate (R01085, EC 3.7.1.20). Catalysed by fumarylpyruvate hydrolase: dqs_0688, dqs_2565.
2-Hydroxy-5-carboxymethylmuconate semialdehyde <=> 5-Carboxymethyl-2-hydroxymuconate. 2-Hydroxy-5-carboxymethylmuconate semialdehyde + NADP+ + H2O <=> 5-Carboxymethyl-2-hydroxymuconate + NADPH + H+ (R04419, EC 1.1.1.312). Catalysed by 2-hydroxy-4-carboxymuconate semialdehyde hemiacetal dehydrogenase: dqs_2693.
Succinate semialdehyde => Succinate. Succinate semialdehyde + NAD+ + H2O <=> Succinate + NADH + H+ (R00713, EC 1.2.1.16). Catalysed by succinate-semialdehyde dehydrogenase / glutarate-semialdehyde dehydrogenase: dqs_0236, dqs_2075.
Succinate semialdehyde => Succinate. Succinate semialdehyde + NADP+ + H2O <=> Succinate + NADPH + H+ (R00714, EC 1.2.1.16, 1.2.1.79). Catalysed by succinate-semialdehyde dehydrogenase / glutarate-semialdehyde dehydrogenase: dqs_0236, dqs_2075.
Dopamine => 3,4-Dihydroxyphenylacetaldehyde. Dopamine + H2O + Oxygen <=> 3,4-Dihydroxyphenylacetaldehyde + Ammonia + Hydrogen peroxide (R04300, EC 1.4.3.4). Catalysed by monoamine oxidase: dqs_2919.
3-Methoxytyramine => 3-Methoxy-4-hydroxyphenylacetaldehyde. 3-Methoxytyramine + H2O + Oxygen <=> 3-Methoxy-4-hydroxyphenylacetaldehyde + Hydrogen peroxide + Ammonia (R04890, EC 1.4.3.4). Catalysed by monoamine oxidase: dqs_2919.
L-Noradrenaline => 3,4-Dihydroxymandelaldehyde. L-Noradrenaline + H2O + Oxygen <=> 3,4-Dihydroxymandelaldehyde + Ammonia + Hydrogen peroxide (R02532, EC 1.4.3.4). Catalysed by monoamine oxidase: dqs_2919.
L-Normetanephrine => 3-Methoxy-4-hydroxyphenylglycolaldehyde. L-Normetanephrine + H2O + Oxygen <=> 3-Methoxy-4-hydroxyphenylglycolaldehyde + Ammonia + Hydrogen peroxide (R04893, EC 1.4.3.4). Catalysed by monoamine oxidase: dqs_2919.
L-Adrenaline => 3,4-Dihydroxymandelaldehyde. L-Adrenaline + H2O + Oxygen <=> 3,4-Dihydroxymandelaldehyde + Methylamine + Hydrogen peroxide (R02919, EC 1.4.3.4). Catalysed by monoamine oxidase: dqs_2919.
L-Metanephrine => 3-Methoxy-4-hydroxyphenylglycolaldehyde. L-Metanephrine + H2O + Oxygen <=> 3-Methoxy-4-hydroxyphenylglycolaldehyde + Hydrogen peroxide + Methylamine (R04894, EC 1.4.3.4). Catalysed by monoamine oxidase: dqs_2919.
3,4-Dihydroxyphenylethyleneglycol <=> 3,4-Dihydroxymandelaldehyde. 3,4-Dihydroxyphenylethyleneglycol + NAD+ <=> 3,4-Dihydroxymandelaldehyde + NADH + H+ (R04880, EC 1.1.1.1). Catalysed by S-(hydroxymethyl)glutathione dehydrogenase / alcohol dehydrogenase: dqs_3766; alcohol dehydrogenase, propanol-preferring: dqs_0121.
